# Pentose and glucuronate interconversions - Vreelandella sp. F11
KEGG pathway vre00040
Organism: Vreelandella sp. F11 (Prokaryotes > Bacteria > other Gammaproteobacteria > Vreelandella)
Derived from the reference map by orthology, which does not show that the pathway is active here.
Only part of this genome's gene assignments is listed here.
Class: Metabolism > Carbohydrate metabolism

[Reactions]
  D-Xylulose <=> D-Xylulose 5-phosphate. ATP + D-Xylulose <=> ADP + D-Xylulose 5-phosphate (R01639, EC 2.7.1.17). Catalysed by xylulokinase: xylB (ACFIOZ_06140).
  D-Glucose 1-phosphate => UDP-glucose. UTP + D-Glucose 1-phosphate <=> Diphosphate + UDP-glucose (R00289, EC 2.7.7.9). Catalysed by UTP--glucose-1-phosphate uridylyltransferase: galU (ACFIOZ_10600).
  D-Glucuronate <=> D-Fructuronate (R01482, EC 5.3.1.12). Catalysed by glucuronate isomerase: uxaC (ACFIOZ_04885).
  D-Galacturonate <=> D-Tagaturonate (R01983, EC 5.3.1.12). Catalysed by glucuronate isomerase: uxaC.
  3-Dehydro-L-gulonate <=> (4R,5S)-4,5,6-Trihydroxy-2,3-dioxohexanoate. 3-Dehydro-L-gulonate + NAD+ <=> (4R,5S)-4,5,6-Trihydroxy-2,3-dioxohexanoate + NADH + H+ (R02637, EC 1.1.1.130). Catalysed by 3-dehydro-L-gulonate 2-dehydrogenase: yiaK (ACFIOZ_04970).
  3-Dehydro-L-gulonate <=> (4R,5S)-4,5,6-Trihydroxy-2,3-dioxohexanoate. 3-Dehydro-L-gulonate + NADP+ <=> (4R,5S)-4,5,6-Trihydroxy-2,3-dioxohexanoate + NADPH + H+ (R02639, EC 1.1.1.130). Catalysed by 3-dehydro-L-gulonate 2-dehydrogenase: yiaK.
  2-Dehydro-3-deoxy-D-gluconate <=> (4S)-4,6-Dihydroxy-2,5-dioxohexanoate. 2-Dehydro-3-deoxy-D-gluconate + NAD+ <=> (4S)-4,6-Dihydroxy-2,5-dioxohexanoate + NADH + H+ (R01542, EC 1.1.1.127). Catalysed by 2-dehydro-3-deoxy-D-gluconate 5-dehydrogenase: kduD (ACFIOZ_07765).
  D-Ribulose 5-phosphate <=> D-Xylulose 5-phosphate (R01529, EC 5.1.3.1). Catalysed by ribulose-phosphate 3-epimerase: rpe (ACFIOZ_13950).
